AGORA 1.03 Klebsiella oxytoca KCTC 1686: Tetrahydrobiopterin metabolism
Organism: Klebsiella oxytoca KCTC 1686
3 reactions and 2 genes.

1. 6, 7-Dihydropteridine Reductase, EC 1.5.1.34
   6,7-dihydrobiopterin + H+ + NADH => NAD+ + 5,6,7,8-tetrahydrobiopterin  (cytosol)
   Genes: g.23273.CDS.2067

2. GTP Cyclohydrolase I, EC 3.5.4.16
   GTP + H2O => 7,8-dihydroneopterin 3-triphosphate(4-) + Formate + H+  (cytosol)
   Genes: 1006551.4.peg.5171

3. NADPH:6, 7-Dihydropteridine Oxidoreductase Ec:1.5.1.34
   6,7-dihydrobiopterin + H+ + NADPH => NADP+ + 5,6,7,8-tetrahydrobiopterin  (cytosol)
   Genes: g.23273.CDS.2067